Histidine metabolism in Bacillus amyloliquefaciens TA208
Subsystem of Path2Models BMID000000140273, a genome-scale metabolic model of Bacillus amyloliquefaciens TA208. It holds 15 reactions and 14 genes.
The model assigns no subsystems; reactions are grouped by the KEGG pathway of their KEGG reaction, so a group may be only a fragment of its pathway. Arrows are two-way because the pipeline did not curate directions.

1. 4-imidazolone-5-propanoate amidohydrolase (MNXR55662_i), EC 3.5.2.7
   H(+) + H2O + 4-Imidazolone-5-propanoate ⇌ H(+) + N-formimidoyl-L-glutamate(1-)  (intracellular)
   Genes: BAMTA208_19890

2. N-Formimino-L-glutamate formiminohydrolase (MNXR33152_i), EC 3.5.3.8
   H2O + N-formimidoyl-L-glutamate(1-) ⇌ formamide + L-glutamate  (intracellular)
   Genes: BAMTA208_19895

3. 5-Amino-2-oxopentanoate:2-oxoglutarate aminotransferase (MNXR31722_i), EC 2.6.1.9
   3-(imidazol-4-yl)-2-oxopropyl phosphate(2-) + L-glutamate ⇌ L-histidinol phosphate(1-) + 2-oxoglutarate  (intracellular)
   Genes: BAMTA208_05655

4. L-Histidinol-phosphate phosphohydrolase (MNXR2969_i), EC 3.1.3.15
   L-histidinol(1+) + phosphate ⇌ L-histidinol phosphate(1-) + H2O  (intracellular)
   Genes: BAMTA208_14510

5. R04558 (MNXR31741_i), EC 2.4.2.-, 4.1.3.-
   H(+) + D-erythro-1-(imidazol-4-yl)glycerol 3-phosphate(2-) + 5-amino-1-(5-phospho-D-ribosyl)imidazole-4-carboxamide(2-) + L-glutamate ⇌ 5-[(5-phospho-1-deoxy-D-ribulos-1-ylimino)methylamino]-1-(5-phospho-D-ribosyl)imidazole-4-carboxamide + L-glutamine zwitterion  (intracellular)
   Genes: BAMTA208_17680 or BAMTA208_17690

6. N-(5'-Phospho-D-ribosylformimino)-5-amino-1- (5''-phospho-D-ribosyl)-4-imidazolecarboxamide ketol-isomerase (MNXR4439_i), EC 5.3.1.16
   1-(5-phospho-D-ribosyl)-5-[(5-phospho-D-ribosylamino)methylideneamino]imidazole-4-carboxamide(4-) ⇌ 5-[(5-phospho-1-deoxy-D-ribulos-1-ylimino)methylamino]-1-(5-phospho-D-ribosyl)imidazole-4-carboxamide  (intracellular)
   Genes: BAMTA208_17685

7. 5-Formiminotetrahydrofolate:L-glutamate N-formiminotransferase (MNXR32839_i), EC 2.1.2.5, 4.3.1.4
   L-glutamate + 5-formimidoyltetrahydrofolate(2-) ⇌ N-formimidoyl-L-glutamate(1-) + (6S)-5,6,7,8-tetrahydrofolate  (intracellular)
   Genes: BAMTA208_19895

8. 4,5-Dihydro-4-oxo-5-imidazolepropanoate hydro-lyase (MNXR56038_i), EC 4.2.1.49
   H(+) + 4-Imidazolone-5-propanoate ⇌ H(+) + H2O + trans-urocanate  (intracellular)
   Genes: BAMTA208_19885

9. L-histidine ammonia-lyase (urocanate-forming) (MNXR2963_i), EC 4.3.1.3
   NH4(+) + trans-urocanate ⇌ L-histidine zwitterion  (intracellular)
   Genes: BAMTA208_19880

10. L-histidinal:NAD+ oxidoreductase (MNXR59227_i), EC 1.1.1.23
   H2O + L-histidinal + NAD(+) ⇌ 2 H(+) + NADH(2-) + L-histidine zwitterion  (intracellular)
   Genes: BAMTA208_17700

11. L-Histidinol:NAD+ oxidoreductase (MNXR58251_i), EC 1.1.1.23
   H(+) + NADH(2-) + L-histidinal ⇌ L-histidinol(1+) + NAD(+)  (intracellular)
   Genes: BAMTA208_17700

12. 1-(5-phospho-D-ribosyl)-ATP:diphosphate phospho-alpha-D-ribosyl-transferase (MNXR55088_i), EC 2.4.2.17
   ATP + 5-phosphoribosyl diphosphate ⇌ diphosphate(3-) + 1-(5-phospho-D-ribosyl)-ATP  (intracellular)
   Genes: BAMTA208_17705 or BAMTA208_17710

13. Phosphoribosyl-ATP pyrophosphohydrolase (MNXR4426_i), EC 3.6.1.31
   H(+) + diphosphate(3-) + 1-(5-phosphoribosyl)-5'-AMP ⇌ 1-(5-phospho-D-ribosyl)-ATP + H2O  (intracellular)
   Genes: BAMTA208_17675

14. D-erythro-1-(Imidazol-4-yl)glycerol 3-phosphate hydro-lyase (MNXR3090_i), EC 4.2.1.19
   3-(imidazol-4-yl)-2-oxopropyl phosphate(2-) + H2O ⇌ D-erythro-1-(imidazol-4-yl)glycerol 3-phosphate(2-)  (intracellular)
   Genes: BAMTA208_17695

15. 1-(5-phospho-D-ribosyl)-AMP 1,6-hydrolase (MNXR4424_i), EC 3.5.4.19
   1-(5-phospho-D-ribosyl)-5-[(5-phospho-D-ribosylamino)methylideneamino]imidazole-4-carboxamide(4-) ⇌ 1-(5-phosphoribosyl)-5'-AMP + H2O  (intracellular)
   Genes: BAMTA208_17675